Organism: Mus musculus
Category: Metabolite Pathway / Metabolic
Propagated by homology from SMP0018721

## Steps
1. NADH + Dihydroxyacetone phosphate + Hydrogen Ion => NAD + Glycerol 3-phosphate; enzyme: Glycerol-3-phosphate dehydrogenase [NAD(+)], cytoplasmic (Gpd1)
2. Stearoyl-CoA + Glycerol 3-phosphate => Coenzyme A + LPA(18:0/0:0); enzyme: Glycerol-3-phosphate acyltransferase 1, mitochondrial (Gpam)
3. Transport: LPA(18:0/0:0) [Mitochondrial Outer Membrane] => LPA(18:0/0:0) [Endoplasmic Reticulum Membrane]
4. LPA(18:0/0:0) + alpha-Linolenoyl-CoA => Coenzyme A + PA(18:0/18:3(9Z,12Z,15Z)); enzyme: 1-acyl-sn-glycerol-3-phosphate acyltransferase beta (Agpat2)
5. PA(18:0/18:3(9Z,12Z,15Z)) + Water => DG(18:0/18:3(9Z,12Z,15Z)/0:0) + Phosphate; enzyme: Phosphatidate phosphatase LPIN1 (Lpin1)
6. DG(18:0/18:3(9Z,12Z,15Z)/0:0) + Docosanoyl-CoA => Coenzyme A + TG(18:0/18:3(9Z,12Z,15Z)/22:0); enzyme: Diacylglycerol O-acyltransferase 1 (Dgat1)

## Linked pathways
Glycolysis via Dihydroxyacetone phosphate

## Proteins
Diacylglycerol O-acyltransferase 1 (Dgat1, Q9Z2A7); Glycerol-3-phosphate acyltransferase 1, mitochondrial (Gpam, Q61586); Phosphatidate phosphatase LPIN1 (Lpin1, Q91ZP3); 1-acyl-sn-glycerol-3-phosphate acyltransferase beta (Agpat2, Q8K3K7); Glycerol-3-phosphate dehydrogenase [NAD(+)], cytoplasmic (Gpd1, P13707)

## Metabolites
Coenzyme A; DG(18:0/18:3(9Z,12Z,15Z)/0:0); Dihydroxyacetone phosphate; Docosanoyl-CoA; Glycerol 3-phosphate; Hydrogen Ion; LPA(18:0/0:0); NAD; NADH; PA(18:0/18:3(9Z,12Z,15Z)); Phosphate; Stearoyl-CoA; TG(18:0/18:3(9Z,12Z,15Z)/22:0); Water; alpha-Linolenoyl-CoA

## Description
A triglyceride (TG, triacylglycerol, TAG, or triacylglyceride) is an ester derived from glycerol and three fatty acids. Triglycerides are the main constituents of body fat in humans and other animals, as well as vegetable fat. They are also present in the blood to enable the bidirectional transference of adipose fat and blood glucose from the liver, and are a major component of human skin oils (Wikipedia). De novo biosynthesis of triglycerides is also known as the phosphatidic acid pathway, and it is mainly associated with the liver and adipose tissue. All membrane-localized enzymes are coloured dark green in the image. First, dihydroxyacetone phosphate (or glycerone phosphate) from glycolysis is used by the cytosolic enzyme glycerol-3-phosphate dehydrogenase [NAD(+)] to synthesize sn-glycerol 3-phosphate. Second, the mitochondrial outer membrane enzyme glycerol-3-phosphate acyltransferase esterifies an acyl-group to the sn-1 position of sn-glycerol 3-phosphate to form 1-acyl-sn-glycerol 3-phosphate (lysophosphatidic acid or LPA). The next three steps are localized to the endoplasmic reticulum membrane. The enzyme 1-acyl-sn-glycerol-3-phosphate acyltransferase converts LPA into phosphatidic acid (1,2-diacyl-sn-glycerol 3-phosphate) by esterifying an acyl-group to the sn-2 position of the glycerol backbone. Next, magnesium-dependent phosphatidate phosphatase catalyzes the conversion of phosphatidic acid into diacylglycerol. Last, the enzyme diacylglycerol O-acyltransferase synthesizes triacylglycerol from diacylglycerol and a fatty acyl-CoA.

## References
PMID 8944226, PMID 3027100, PMID 3755721, PMID 3015943, PMID 11792863, PMID 11138012, PMID 16141072

Pathway: De Novo Triacylglycerol Biosynthesis TG(18:0/18:3(9Z,12Z,15Z)/22:0) (SMP0065917, PW066927)